1262769.0 (lanl/friendlyNets): Glycine, serine and threonine metabolism
Organism: Clostridium sp. CAG:1013
15 reactions and 17 genes.
The model file names no subsystems; reactions are grouped by the subsystem or pathway that their identifiers have in BiGG, VMH, KEGG or MetaCyc, so a group may be only a fragment of its pathway.

1. ATP:L-aspartate 4-phosphotransferase (rxn00337_c0), EC 2.7.2.4
   ATP + L-Aspartate <=> 4-Phospho-L-aspartate + ADP  (cytosol)
   Genes: CCX36728.1

2. L-Aspartate-4-semialdehyde:NADP+ oxidoreductase (phosphorylating) (rxn01643_c0), EC 1.2.1.11
   NADPH + H+ + 4-Phospho-L-aspartate => NADP + Phosphate + L-Aspartate4-semialdehyde  (cytosol)
   Genes: CCX37504.1

3. L-Homoserine:NAD+ oxidoreductase (rxn01301_c0), EC 1.1.1.3
   L-Homoserine + NAD <=> NADH + H+ + L-Aspartate4-semialdehyde  (cytosol)
   Genes: CCX36730.1

4. L-Homoserine:NADP+ oxidoreductase (rxn01302_c0), EC 1.1.1.3
   NADP + L-Homoserine <=> NADPH + H+ + L-Aspartate4-semialdehyde  (cytosol)
   Genes: CCX36730.1

5. ATP:(R)-glycerate 3-phosphotransferase (rxn01102_c0), EC 2.7.1.31
   Glycerate + ATP => 3-Phosphoglycerate + ADP + H+  (cytosol)
   Genes: CCX36738.1

6. 3-Phospho-D-glycerate:NAD+ 2-oxidoreductase (rxn01101_c0), EC 1.1.1.95
   NAD + 3-Phosphoglycerate <=> 3-Phosphonooxypyruvate + NADH + H+  (cytosol)
   Genes: CCX38439.1 or CCX38691.1 or CCX37269.1 or CCX38363.1 or CCX36968.1

7. 3-Phosphoserine:2-oxoglutarate aminotransferase (rxn02914_c0), EC 2.6.1.52
   phosphoserine + 2-Oxoglutarate <=> L-Glutamate + 3-Phosphonooxypyruvate  (cytosol)
   Genes: CCX37268.1

8. ATP:L-homoserine O-phosphotransferase (rxn01300_c0), EC 2.7.1.39
   ATP + L-Homoserine => O-Phospho-L-homoserine + ADP + H+  (cytosol)
   Genes: CCX36729.1

9. O-phospho-L-homoserine phosphate-lyase (adding water;L-threonine-forming) (rxn01069_c0), EC 4.2.3.1, 4.2.99.2
   H2O + O-Phospho-L-homoserine => Phosphate + L-Threonine  (cytosol)
   Genes: CCX37891.1

10. L-threonine acetaldehyde-lyase (glycine-forming) (rxn00541_c0), EC 4.1.2.5
   L-Threonine <=> Glycine + Acetaldehyde  (cytosol)
   Genes: CCX38731.1

11. 5,10-Methylenetetrahydrofolate:glycine hydroxymethyltransferase (rxn00692_c0), EC 2.1.2.1
   H2O + Glycine + 5-10-Methylenetetrahydrofolate <=> Tetrahydrofolate + L-Serine  (cytosol)
   Genes: CCX38706.1

12. L-serine ammonia-lyase (rxn00165_c0), EC 4.2.1.13, 4.3.1.17, 4.3.1.19
   L-Serine => NH3 + Pyruvate  (cytosol)
   Genes: CCX37253.1 and CCX37253.1

13. L-serine hydro-lyase (adding homocysteine; L-cystathionine-forming) (rxn15167_c0), EC 4.2.1.22
   L-Serine + Homocysteine => H2O + (2R)-2-azaniumyl-4-{[(2R)-2-azaniumyl-2-carboxylatoethyl]sulfanyl}butanoate  (cytosol)

14. L-Allothreonine acetaldehyde-lyase (rxn04142_c0), EC 4.1.2.48, 4.1.2.49, 4.1.2.5
   L-Allothreonine <=> Glycine + Acetaldehyde  (cytosol)
   Genes: CCX38731.1

15. choline dehydrogenase (rxn10770_c0), EC 1.1.1.1
   NAD + Choline <=> Betaine aldehyde + NADH + H+  (cytosol)
   Genes: CCX37739.1 or CCX36784.1